1781.90 (emmamglass/ProbioticsAndWomensHealth): Pentose and glucuronate interconversions
Organism: Mycobacterium marinum
8 reactions and 19 genes.
The model file names no subsystems; reactions are grouped by the subsystem or pathway that their identifiers have in BiGG, VMH, KEGG or MetaCyc, so a group may be only a fragment of its pathway.
Identifiers like mli:MULP_04137 are KEGG genes, often of other species, which seem to stand in for this genome's matching genes.

reaction | equation | compartment | EC | gene rule | PMID
rxn00196_c: 2,5-dioxopentanoate:NADP+ 5-oxidoreductase | 2,5-Dioxopentanoate + H2O + NADP <=> NADPH + 2-Oxoglutarate + 2 H+ | cytosol | 1.2.1.26, 1.2.1.3 | mli:MULP_04137 or mmi:MMAR_2875 or mmi:MMAR_0472 or mmi:MMAR_4246 or mmi:MMAR_0359 or mmi:MMAR_4928 or mli:MULP_01400 or mmi:MMAR_4322 or mmi:MMAR_4714 | -
rxn38117_c: GALU | UTP + Glucose-1-phosphate <=> PPi + UDP-glucose | cytosol | 2.7.7.9 | dao:Desac_2149 or mmi:MMAR_4521 | -
rxn37675_c: 2,3-cis-polyol(DPN) dehydrogenase (C3-5) | Xylitol + NAD <=> D-Lyxulose + NADH + H+ | cytosol | 1.1.1.9 | mmi:MMAR_0400 or bmet:BMMGA3_13950 | -
rxn32122_c: Xylulokinase | ATP + D-Lyxulose <=> ADP + H+ + D-Xylulose5-phosphate | cytosol | 2.7.1.17 | mli:MULP_01198 or mmi:MMAR_2328 | -
rxn15188_c: D-xylose:NADP+ 1-oxidoreductase | beta-D-Xylose + NADP <=> D-Xylonolactone + NADPH + H+ | cytosol | 1.1.1.179 | agv:OJF2_68930 | -
rxn15186_c: D-xylose:NAD+ 1-oxidoreductase | NAD + beta-D-Xylose <=> NADH + H+ + D-Xylonolactone | cytosol | 1.1.1.121 | agv:OJF2_68930 | -
rxn33862_c: Ribulose Phosphate 3 Epimerase | L-ribulose-5-phosphate <=> L-Xylulose 5-phosphate | cytosol | 5.-.-.-, 5.1.3.1, 5.1.3.22 | mmi:MMAR_2510 or azz:DEW08_29955 | -
rxn33066_c: L-xylulose reductase | NADP + Xylitol <=> L-Lyxulose + NADPH + H+ | cytosol | 1.1.1.10 | psei:GCE65_09085 | -